One subsystem of Bordetella_pertussis_Tohama_I_SEED_model (yw595/SEED), a genome-scale metabolic model of Bordetella pertussis Tohama I: 14 reactions and 11 genes.

1. 5-methyltetrahydrofolate:NAD+ oxidoreductase, EC 1.5.1.20
   NAD + 5-Methyltetrahydrofolate <-> NADH + H+ + 5-10-Methylenetetrahydrofolate  (cytosol)
   Genes: peg.2709

2. 5-methyltetrahydrofolate:NADP+ oxidoreductase, EC 1.5.1.20
   NADP + 5-Methyltetrahydrofolate <-> NADPH + H+ + 5-10-Methylenetetrahydrofolate  (cytosol)
   Genes: peg.2709

3. L-Homoserine:NADP+ oxidoreductase, EC 1.1.1.3
   NADP + L-Homoserine <-> NADPH + H+ + L-Aspartate4-semialdehyde  (cytosol)
   Genes: peg.2457

4. serine O-acetyltransferase, EC 2.3.1.30
   Acetyl-CoA + L-Serine -> CoA + O-Acetyl-L-serine  (cytosol)
   Genes: peg.1724

5. ATP:L-homoserine O-phosphotransferase, EC 2.7.1.39
   ATP + L-Homoserine <-> ADP + O-Phospho-L-homoserine  (cytosol)
   Genes: peg.944

6. Cystathionine L-homocysteine-lyase (deaminating), EC 4.4.1.8
   H2O + Cystathionine -> NH3 + Pyruvate + Homocysteine  (cytosol)
   Genes: peg.94

7. O-Acetyl-L-homoserine acetate-lyase (adding methanethiol), EC 2.5.1.49
   H2S2O3 + O-Acetyl-L-homoserine + trdrd <-> Acetate + Sulfite + Homocysteine + trdox  (cytosol)
   Genes: peg.3113

8. 5-Methyltetrahydropteroyltri-L-glutamate:L-homocysteine, EC 2.1.1.14
   Homocysteine + 5-Methyltetrahydropteroyltri-L-glutamate <-> L-Methionine + Tetrahydropteroyltri-L-glutamate  (cytosol)
   Genes: peg.2244

9. ATP:L-methione S-adenosyltransferase, EC 2.5.1.6
   H2O + ATP + L-Methionine -> Phosphate + PPi + S-Adenosyl-L-methionine  (cytosol)
   Genes: peg.2714

10. 5-Methyltetrahydrofolate:L-homocysteine S-methyltransferase, EC 2.1.1.14
   Homocysteine + 5-Methyltetrahydrofolate <-> L-Methionine + Tetrahydrofolate  (cytosol)
   Genes: peg.3176

11. O-Succinyl-L-homoserine succinate-lyase (adding cysteine), EC 2.5.1.48
   H2S + O-Succinyl-L-homoserine <-> Succinate + H+ + Homocysteine  (cytosol)
   Genes: peg.3113

12. S-Adenosyl-L-homocysteine hydrolase, EC 3.3.1.1
   H2O + S-Adenosyl-homocysteine <-> Homocysteine + Adenosine  (cytosol)
   Genes: peg.2711

13. Acetyl-CoA:L-homoserine O-acetyltransferase, EC 2.3.1.31
   Acetyl-CoA + L-Homoserine -> CoA + O-Acetyl-L-homoserine  (cytosol)
   Genes: peg.39

14. O-Acetyl-L-homoserine acetate-lyase (adding methanethiol), EC 2.5.1.49
   H2S + O-Acetyl-L-homoserine -> Acetate + H+ + Homocysteine  (cytosol)
   Genes: peg.3113

Subsystem: Methionine Biosynthesis